One subsystem of AUG15_reduced_model_CF_ZeLa_P2_Bio146 (LewisLabUCSD/iCHO3K), a genome-scale metabolic model of an organism or community that the file does not name: 19 reactions and 27 genes.

- NADP+ + isocitrate <-> H+ + NADPH + oxalatosuccinate(3-) in the cytosol. isocitrate dehydrogenase (NADP) (EC 1.1.1.42), encoded by Idh1 or LOC100761102.
- H+ + oxalatosuccinate(3-) <-> 2-oxoglutarate + co2 in the cytosol. oxalosuccinate carboxy-lyase (EC 1.1.1.42), encoded by Idh1 or LOC100761102.
- fumarate + h2o <-> (s)-malate(2-) in the cytosol. fumarase (EC 4.2.1.2), encoded by Fh.
- NAD+ + (s)-malate(2-) <-> H+ + NADH + oxaloacetate in the cytosol. malate dehydrogenase (EC 1.1.1.299, 1.1.1.37), encoded by Mdh1b or Mdh1.
- NADP+ + isocitrate -> 2-oxoglutarate + co2 + NADPH in the cytosol. isocitrate dehydrogenase (NADP), encoded by Idh1 or LOC100761102.
- isocitrate + NADP+ -> 2-oxoglutarate + co2 + NADPH in the peroxisome. Isocitrate dehydrogenase (NADP+) (EC 1.1.1.42), encoded by Idh1 or LOC100761102.
- succinate + ubiquinone-10 -> ubiquinol-10 + fumarate in the mitochondrion. Succinate:Ubiquinone Oxidoreductase, encoded by Sdha and Sdhb and Sdhc and Sdhd.
- h2o + fumarate <-> (s)-malate(2-) in the mitochondrion. fumarase, mitochondrial (EC 4.2.1.2), encoded by Fh.
- NAD+ + (s)-malate(2-) <-> H+ + oxaloacetate + NADH in the mitochondrion. malate dehydrogenase, mitochondrial (EC 1.1.1.299, 1.1.1.37), encoded by Mdh2.
- h2o + acetyl-coa + oxaloacetate -> CoA + H+ + citrate in the mitochondrion. citrate synthase (EC 2.3.3.1, 2.3.3.16, 2.3.3.3), encoded by Cs.
- citrate <-> h2o + cis-aconitate in the mitochondrion. Aconitase (half-reaction A, Citrate hydro-lyase), encoded by Aco2.
- isocitrate <-> h2o + cis-aconitate in the mitochondrion. Aconitase (half-reaction B, Isocitrate hydro-lyase), encoded by Aco2.
- citrate <-> isocitrate in the mitochondrion. Aconitate hydratase (EC 4.2.1.3), encoded by Aco2.
- NAD+ + isocitrate -> 2-oxoglutarate + NADH + co2 in the mitochondrion. Isocitrate dehydrogenase (NAD+) (EC 1.1.1.286, 1.1.1.41), encoded by (Idh3a and Idh3b and Idh3g) or LOC100772968.
- CoA + 2-oxoglutarate + NAD+ -> NADH + co2 + succinyl-coa in the mitochondrion. 2-oxoglutarate dehydrogenase (EC 1.2.1.52, 1.2.4.2, 1.8.1.4), encoded by (Dld or LOC113833384) and Dlst and (Ogdh or Ogdhl).
- CoA + succinate + gtp c10h12n5o14p3 <-> phosphate + succinyl-coa + gdp c10h12n5o11p2 in the mitochondrion. Succinate--CoA ligase (GDP-forming) (EC 6.2.1.4), encoded by Suclg1 and Suclg2.
- CoA + succinate + atp c10h12n5o13p3 <-> adp c10h12n5o10p2 + phosphate + succinyl-coa in the mitochondrion. Succinate--CoA ligase (ADP-forming) (EC 6.2.1.5), encoded by Suclg1 and Sucla2.
- NADP+ + isocitrate <-> 2-oxoglutarate + co2 + NADPH in the mitochondrion. Isocitrate dehydrogenase (NADP+), encoded by Idh2 or LOC100764431.
- l-alanine + 2-oxoglutarate <-> pyruvate + l-glutamate(1-) in the mitochondrion. L-Alanine:2-oxoglutarate aminotransferase Glutamate metabolism / Alanine and aspartate metabolism EC:2.6.1.2, encoded by Gpt2.

Subsystem: CITRIC ACID CYCLE